DNA replication - Rhizobium sp. ACO-34A
KEGG pathway rhia03030
Organism: Rhizobium sp. ACO-34A (Prokaryotes > Bacteria > Alphaproteobacteria > Rhizobium)
The steps and any description are KEGG's general ones. This genome's genes are matched to them by orthology.
Only part of this genome's gene assignments is listed here.
Class: Genetic Information Processing > Replication and repair

## Genes
- ACO34A_09175: DNA polymerase III subunit alpha [K02337; EC 2.7.7.7]
- ACO34A_22425: DNA polymerase III subunit delta [K02340; EC 2.7.7.7]
- ACO34A_00025: DNA polymerase III subunit epsilon [K02342; EC 2.7.7.7]
- ACO34A_15600: replication factor C small subunit [K04801]
